One subsystem of 1637507.0 (lanl/friendlyNets), a genome-scale metabolic model of Heliobacterium sp. N15.MGS-306: 4 reactions and 3 genes.
The model file names no subsystems; reactions are grouped by the subsystem or pathway that their identifiers have in BiGG, VMH, KEGG or MetaCyc, so a group may be only a fragment of its pathway.

reaction | equation | compartment | EC | gene rule | PMID
Biotin:CoA ligase (AMP-forming) | BIOT + ATP -> PPi + Biotinyl-5-AMP | cytosol | 6.2.1.11, 6.3.4.10, 6.3.4.11 | MBC9784241.1 | -
Biotinyl-5'-AMP:apo-[carboxylase] ligase (AMP-forming) | Biotinyl-5-AMP + Apo-[carboxylase] <-> AMP + H+ + Holo-[carboxylase] | cytosol | 6.3.4.10, 6.3.4.11, 6.3.4.15 | MBC9784241.1 | -
S-Adenosyl-L-methionine:8-amino-7-oxononanoate aminotransferase | 8-Amino-7-oxononanoate + S-Adenosyl-L-methionine <-> 7-8-Diaminononanoate + S-Adenosyl-4-methylthio-2-oxobutanoate | cytosol | 2.6.1.62 | MBC9786244.1 | -
7,8-Diaminononanoate:carbon-dioxide cyclo-ligase | ATP + CO2 + 7-8-Diaminononanoate -> Dethiobiotin + ADP + Phosphate + 3 H+ | cytosol | 6.3.3.3 | MBC9783631.1 | -

Subsystem: Biotin metabolism